Bacillus timonensis JC401 (AlGepe/BioDataAnalysis): Thiamine metabolism
Organism: Peptoniphilus timonensis JC401
9 reactions and 16 genes.

1. Glycine oxidase, EC 1.4.3.19
   O2 + Glycine → Hydrogen peroxide + Iminoglycine  (cytosol)
   Genes: g.23344.CDS.985

2. thiazole phosphate synthesis
   ATP + L-cysteine + 1-deoxy-D-xylulose 5-phosphate + L-tyrosine → H2O + H+ + CO2 + AMP + Diphosphate + L-alanine + 4-Methyl-5-(2-phosphoethyl)-thiazole + 4-Hydroxy-benzyl alcohol  (cytosol)
   Genes: g.23344.CDS.870 and unknown gene and g.23344.CDS.135 and (g.23344.CDS.727 or g.23344.CDS.3829 or g.23344.CDS.3380) and unknown gene and g.23344.CDS.1845

3. thiamine-phosphate diphosphorylase, EC 2.5.1.3
   H+ + 4-Methyl-5-(2-phosphoethyl)-thiazole + 2-Methyl-4-amino-5-hydroxymethylpyrimidine diphosphate → Diphosphate + Thiamin monophosphate  (cytosol)
   Genes: g.23344.CDS.1270 or g.23344.CDS.138

4. thiamine-phosphate kinase, EC 2.7.4.16
   ATP + Thiamin monophosphate ⇌ Thiamine diphosphate + ADP  (cytosol)
   Genes: g.23344.CDS.4656

5. thiaminase, EC 3.5.99.2
   H2O + Thiamin → H+ + 4-Methyl-5-(2-hydroxyethyl)-thiazole + 4-Amino-5-hydroxymethyl-2-methylpyrimidine  (cytosol)
   Genes: g.23344.CDS.1691 or g.23344.CDS.4589 or g.23344.CDS.812

6. hydroxymethylpyrimidine kinase (ATP), EC 2.7.1.49
   ATP + 4-Amino-5-hydroxymethyl-2-methylpyrimidine → H+ + ADP + 4-Amino-2-methyl-5-phosphomethylpyrimidine  (cytosol)
   Genes: g.23344.CDS.1813 or g.23344.CDS.1229

7. phosphomethylpyrimidine kinase, EC 2.7.4.7
   ATP + 4-Amino-2-methyl-5-phosphomethylpyrimidine → ADP + 2-Methyl-4-amino-5-hydroxymethylpyrimidine diphosphate  (cytosol)
   Genes: g.23344.CDS.1813 or g.23344.CDS.1229

8. hydroxyethylthiazole kinase, EC 2.7.1.50
   ATP + 4-Methyl-5-(2-hydroxyethyl)-thiazole → H+ + ADP + 4-Methyl-5-(2-phosphoethyl)-thiazole  (cytosol)
   Genes: g.23344.CDS.1417

9. GLYO1
   H2O + O2 + Glycine → Ammonium + glyoxylate + Hydrogen peroxide  (cytosol)
   Genes: g.23344.CDS.985

Genes: g.23344.CDS.985, g.23344.CDS.1417, g.23344.CDS.1813, g.23344.CDS.1229, g.23344.CDS.870, g.23344.CDS.135, g.23344.CDS.727, g.23344.CDS.3829, g.23344.CDS.3380, g.23344.CDS.1845, g.23344.CDS.1691, g.23344.CDS.4589, g.23344.CDS.812, g.23344.CDS.4656, g.23344.CDS.1270, g.23344.CDS.138